One subsystem of myb71 (jotech/gapseq), a genome-scale metabolic model of an organism or community that the file does not name: 87 reactions and 22 genes.

1. ATP:D-glucose 6-phosphotransferase, EC 2.7.1.1, 2.7.1.2
   ATP + D-Glucose => H+ + ADP + D-glucose-6-phosphate  (cytosol)
   Genes: MYb71_1_2077

2. D-glucose-6-phosphate aldose-ketose-isomerase, EC 5.3.1.9
   D-glucose-6-phosphate <=> D-fructose-6-phosphate  (cytosol)
   Genes: MYb71_1_305

3. beta-D-Glucose 6-phosphate ketol-isomerase, EC 5.3.1.9
   beta-D-Glucose 6-phosphate <=> D-fructose-6-phosphate  (cytosol)
   Genes: MYb71_1_305

4. D-glucose-6-phosphate:NADP+ 1-oxidoreductase, EC 1.1.1.49
   NADP + D-glucose-6-phosphate <=> H+ + NADPH + 6-phospho-D-glucono-1-5-lactone  (cytosol)
   Genes: MYb71_2_834

5. 6-Phospho-D-glucono-1,5-lactone lactonohydrolase, EC 3.1.1.31
   H2O + 6-phospho-D-glucono-1-5-lactone => H+ + 6-Phospho-D-gluconate  (cytosol)
   Genes: MYb71_2_833

6. beta-D-Glucose-6-phosphate:NADP+ 1-oxoreductase, EC 1.1.1.49
   NADP + beta-D-Glucose 6-phosphate <=> H+ + NADPH + 6-phospho-D-glucono-1-5-lactone  (cytosol)
   Genes: MYb71_2_834

7. D-glucose-6-phosphate:NADP+ 1-oxidoreductase, EC 1.1.1.49
   NADP + 6-O-phosphonato-alpha-D-glucopyranose <=> H+ + NADPH + 6-phospho-D-glucono-1-5-lactone  (cytosol)
   Genes: MYb71_2_834

8. alpha-D-Glucose 6-phosphate ketol-isomerase, EC 5.3.1.9
   D-glucose-6-phosphate <=> beta-D-Glucose 6-phosphate  (cytosol)
   Genes: MYb71_1_305

9. 2-phospho-D-glycerate hydro-lyase (phosphoenolpyruvate-forming), EC 4.2.1.11
   2-Phospho-D-glycerate <=> H2O + Phosphoenolpyruvate  (cytosol)
   Genes: MYb71_1_1461

10. ATP:pyruvate 2-O-phosphotransferase, EC 2.7.1.40
   H+ + ADP + Phosphoenolpyruvate => Pyruvate + ATP  (cytosol)
   Genes: MYb71_1_2276

11. (S)-Lactate:NAD+ oxidoreductase, EC 1.1.1.27
   NAD + L-Lactate <=> H+ + Pyruvate + NADH  (cytosol)

12. (R)-Lactate:NAD+ oxidoreductase, EC 1.1.1.28
   NAD + D-Lactate <=> H+ + Pyruvate + NADH  (cytosol)

13. GTP:pyruvate 2-O-phosphotransferase, EC 2.7.1.40
   H+ + Phosphoenolpyruvate + GDP => Pyruvate + GTP  (cytosol)
   Genes: MYb71_1_2276

14. CTP:pyruvate 2-O-phosphotransferase, EC 2.7.1.40
   H+ + Phosphoenolpyruvate + CDP => Pyruvate + CTP  (cytosol)
   Genes: MYb71_1_2276

15. UTP:pyruvate 2-O-phosphotransferase, EC 2.7.1.40
   H+ + UDP + Phosphoenolpyruvate => Pyruvate + UTP  (cytosol)
   Genes: MYb71_1_2276

16. ITP:pyruvate 2-O-phosphotransferase, EC 2.7.1.40
   H+ + Phosphoenolpyruvate + IDP => Pyruvate + ITP  (cytosol)
   Genes: MYb71_1_2276

17. ITP:D-glucose 6-phosphotransferase, EC 2.7.1.1, 2.7.1.2
   D-Glucose + ITP => H+ + D-glucose-6-phosphate + IDP  (cytosol)
   Genes: MYb71_1_2077

18. ITP:D-fructose 6-phosphotransferase, EC 2.7.1.1, 2.7.1.2
   D-Fructose + ITP => H+ + IDP + D-fructose-6-phosphate  (cytosol)
   Genes: MYb71_1_2077

19. ITP:D-mannose 6-phosphotransferase, EC 2.7.1.1, 2.7.1.2
   ITP + D-Mannose => H+ + IDP + D-mannose-6-phosphate  (cytosol)
   Genes: MYb71_1_2077

20. ITP:D-glucosamine 6-phosphotransferase, EC 2.7.1.1, 2.7.1.2
   ITP + GLUM => H+ + IDP + D-Glucosamine phosphate  (cytosol)
   Genes: MYb71_1_2077

21. ITP:D-hexose 6-phosphotransferase, EC 2.7.1.1, 2.7.1.2
   ITP + D-Hexose => IDP + D-Hexose 6-phosphate  (cytosol)
   Genes: MYb71_1_2077

22. ITP:D-hexose 6-phosphotransferase, EC 2.7.1.1, 2.7.1.2
   ITP + Sorbitol => H+ + IDP + Sorbitol 6-phosphate  (cytosol)
   Genes: MYb71_1_2077

23. ITP:D-glucose 6-phosphotransferase, EC 2.7.1.1, 2.7.1.2
   ITP + ALPHA-D-GLUCOSE => H+ + IDP + 6-O-phosphonato-alpha-D-glucopyranose  (cytosol)
   Genes: MYb71_1_2077

24. alpha-D-Glucose 6-phosphate ketol-isomerase, EC 5.3.1.9
   6-O-phosphonato-alpha-D-glucopyranose <=> 6-O-phosphonato-beta-D-fructofuranose  (cytosol)
   Genes: MYb71_1_305

25. ITP:D-glucose 6-phosphotransferase, EC 2.7.1.1, 2.7.1.2
   beta-D-Glucose + ITP => H+ + IDP + beta-D-Glucose 6-phosphate  (cytosol)
   Genes: MYb71_1_2077

26. ITP:D-fructose 6-phosphotransferase, EC 2.7.1.1, 2.7.1.2
   D-Fructose + ITP => H+ + IDP + 6-O-phosphonato-beta-D-fructofuranose  (cytosol)
   Genes: MYb71_1_2077

27. ITP:D-mannose 6-phosphotransferase, EC 2.7.1.1, 2.7.1.2
   ITP + ALPHA-D-MANNOSE => H+ + IDP + D-mannose-6-phosphate  (cytosol)
   Genes: MYb71_1_2077

28. ITP:D-mannose 6-phosphotransferase, EC 2.7.1.1, 2.7.1.2
   ITP + beta-D-Mannose => H+ + IDP + D-mannose-6-phosphate  (cytosol)
   Genes: MYb71_1_2077

29. ITP:D-glucosamine 6-phosphotransferase, EC 2.7.1.1, 2.7.1.2
   ITP + beta-D-Glucosamine => H+ + IDP + D-Glucosamine phosphate  (cytosol)
   Genes: MYb71_1_2077

30. dATP:pyruvate 2-O-phosphotransferase, EC 2.7.1.40
   H+ + Phosphoenolpyruvate + dADP => Pyruvate + dATP  (cytosol)
   Genes: MYb71_1_2276

31. dATP:D-glucose 6-phosphotransferase, EC 2.7.1.1, 2.7.1.2
   D-Glucose + dATP => H+ + D-glucose-6-phosphate + dADP  (cytosol)
   Genes: MYb71_1_2077

32. dATP:D-fructose 6-phosphotransferase, EC 2.7.1.1, 2.7.1.2
   D-Fructose + dATP => H+ + D-fructose-6-phosphate + dADP  (cytosol)
   Genes: MYb71_1_2077

33. dATP:D-mannose 6-phosphotransferase, EC 2.7.1.1, 2.7.1.2
   dATP + D-Mannose => H+ + D-mannose-6-phosphate + dADP  (cytosol)
   Genes: MYb71_1_2077

34. dATP:D-glucosamine 6-phosphotransferase, EC 2.7.1.1, 2.7.1.2
   dATP + GLUM => H+ + D-Glucosamine phosphate + dADP  (cytosol)
   Genes: MYb71_1_2077

35. dATP:D-hexose 6-phosphotransferase, EC 2.7.1.1, 2.7.1.2
   dATP + D-Hexose => dADP + D-Hexose 6-phosphate  (cytosol)
   Genes: MYb71_1_2077

36. dATP:D-hexose 6-phosphotransferase, EC 2.7.1.1, 2.7.1.2
   Sorbitol + dATP => H+ + dADP + Sorbitol 6-phosphate  (cytosol)
   Genes: MYb71_1_2077

37. dATP:D-glucose 6-phosphotransferase, EC 2.7.1.1, 2.7.1.2
   dATP + ALPHA-D-GLUCOSE => H+ + dADP + 6-O-phosphonato-alpha-D-glucopyranose  (cytosol)
   Genes: MYb71_1_2077

38. dATP:D-glucose 6-phosphotransferase, EC 2.7.1.1, 2.7.1.2
   beta-D-Glucose + dATP => H+ + dADP + beta-D-Glucose 6-phosphate  (cytosol)
   Genes: MYb71_1_2077

39. dATP:D-fructose 6-phosphotransferase, EC 2.7.1.1, 2.7.1.2
   D-Fructose + dATP => H+ + dADP + 6-O-phosphonato-beta-D-fructofuranose  (cytosol)
   Genes: MYb71_1_2077

40. dATP:D-mannose 6-phosphotransferase, EC 2.7.1.1, 2.7.1.2
   dATP + ALPHA-D-MANNOSE => H+ + D-mannose-6-phosphate + dADP  (cytosol)
   Genes: MYb71_1_2077

41. dATP:D-mannose 6-phosphotransferase, EC 2.7.1.1, 2.7.1.2
   dATP + beta-D-Mannose => H+ + D-mannose-6-phosphate + dADP  (cytosol)
   Genes: MYb71_1_2077

42. dATP:D-glucosamine 6-phosphotransferase, EC 2.7.1.1, 2.7.1.2
   dATP + beta-D-Glucosamine => H+ + D-Glucosamine phosphate + dADP  (cytosol)
   Genes: MYb71_1_2077

43. dGTP:pyruvate 2-O-phosphotransferase, EC 2.7.1.40
   H+ + Phosphoenolpyruvate + dGDP => Pyruvate + dGTP  (cytosol)
   Genes: MYb71_1_2276

44. NTP:pyruvate O2-phosphotransferase, EC 2.7.1.40
   H+ + Phosphoenolpyruvate + NDP => Pyruvate + NTP  (cytosol)
   Genes: MYb71_1_2276

45. Ethanol:NAD+ oxidoreductase, EC 1.1.1.1
   NAD + Ethanol <=> H+ + NADH + Acetaldehyde  (cytosol)
   Genes: MYb71_1_142 or MYb71_1_210

46. acetaldehyde:NAD+ oxidoreductase (CoA-acetylating), EC 1.2.1.10
   NAD + CoA + Acetaldehyde <=> H+ + NADH + Acetyl-CoA  (cytosol)

47. acetyl-CoA:phosphate acetyltransferase, EC 2.3.1.8
   Phosphate + Acetyl-CoA <=> CoA + Acetylphosphate  (cytosol)
   Genes: MYb71_2_1379 or MYb71_2_699

48. ATP:D-fructose 6-phosphotransferase, EC 2.7.1.1, 2.7.1.2
   ATP + D-Fructose => H+ + ADP + D-fructose-6-phosphate  (cytosol)
   Genes: MYb71_1_126 or MYb71_1_2077

49. Glycerol:NAD+ oxidoreductase, EC 1.1.1.1
   NAD + Glycerol <=> H+ + NADH + D-Glyceraldehyde  (cytosol)
   Genes: MYb71_1_142 or MYb71_1_1519 or MYb71_1_210 or MYb71_1_2144 or MYb71_2_1725 or MYb71_2_1805 or MYb71_3_164

50. butanal:NAD+ oxidoreductase (CoA-acylating), EC 1.2.1.10
   NAD + CoA + Butanal <=> H+ + NADH + Butyryl-CoA  (cytosol)

51. ATP:D-mannose 6-phosphotransferase, EC 2.7.1.1, 2.7.1.2
   ATP + D-Mannose => H+ + ADP + D-mannose-6-phosphate  (cytosol)
   Genes: MYb71_1_2077

52. 2-Phospho-D-glycerate 2,3-phosphomutase, EC 5.4.2.11
   2-Phospho-D-glycerate <=> 3-Phosphoglycerate  (cytosol)
   Genes: MYb71_1_2080

53. ATP:3-phospho-D-glycerate 1-phosphotransferase, EC 2.7.2.3
   ATP + 3-Phosphoglycerate <=> ADP + 1,3-Bisphospho-D-glycerate  (cytosol)
   Genes: MYb71_1_2255

54. D-Glyceraldehyde-3-phosphate:NAD+ oxidoreductase(phosphorylating), EC 1.2.1.12
   Phosphate + NAD + Glyceraldehyde3-phosphate <=> H+ + NADH + 1,3-Bisphospho-D-glycerate  (cytosol)
   Genes: MYb71_1_2253

55. 3-phospho-D-glycerate 1,2-phosphomutase, EC 5.4.2.11
   H+ + 1,3-Bisphospho-D-glycerate => DPG  (cytosol)
   Genes: MYb71_1_2080

56. 2,3-bisphospho-D-glycerate 2-phosphohydrolase, EC 5.4.2.11
   H2O + DPG => Phosphate + 2 H+ + 3-Phosphoglycerate  (cytosol)
   Genes: MYb71_1_2080

57. D-Ribulose-5-phosphate 3-epimerase, EC 5.1.3.1
   D-Ribulose5-phosphate <=> D-Xylulose5-phosphate  (cytosol)
   Genes: MYb71_1_1065

58. D-Xylulose 5-phosphate D-glyceraldehyde-3-phosphate-lyase (adding phosphate; acetyl-phosphate-forming), EC 4.1.2.9
   Phosphate + D-Xylulose5-phosphate => H2O + Acetylphosphate + Glyceraldehyde3-phosphate  (cytosol)
   Genes: MYb71_2_647

59. ATP:beta-D-glucose 6-phosphotransferase, EC 2.7.1.1, 2.7.1.2
   beta-D-Glucose + ATP => H+ + ADP + beta-D-Glucose 6-phosphate  (cytosol)
   Genes: MYb71_1_2077

60. ATP:D-glucosamine 6-phosphotransferase, EC 2.7.1.1, 2.7.1.2
   ATP + GLUM => H+ + ADP + D-Glucosamine phosphate  (cytosol)
   Genes: MYb71_1_2077 or MYb71_2_1613

61. Retinol:NAD+ oxidoreductase, EC 1.1.1.1
   NAD + Retinol <=> H+ + NADH + Retinal  (cytosol)
   Genes: MYb71_1_142 or MYb71_1_210

62. (R)-Mevalonate:NAD+ oxidoreductase, EC 1.1.1.1
   NADH + Mevaldate => NAD + Mevalonic acid  (cytosol)
   Genes: MYb71_1_142 or MYb71_1_210

63. Propane-1,3-diol:NAD+ 1-oxidoreductase, EC 1.1.1.1
   H+ + NADH + Propanal <=> NAD + Optal  (cytosol)
   Genes: MYb71_1_142 or MYb71_1_210

64. Phenylethylalcohol:NAD+ oxidoreductase, EC 1.1.1.1
   NAD + 2-phenylethanol <=> H+ + NADH + alpha-Tolualdehyde  (cytosol)
   Genes: MYb71_1_142 or MYb71_1_210

65. ATP:D-hexose 6-phosphotransferase, EC 2.7.1.1, 2.7.1.2
   ATP + D-Hexose => ADP + D-Hexose 6-phosphate  (cytosol)
   Genes: MYb71_1_2077

66. ATP:D-hexose 6-phosphotransferase, EC 2.7.1.1, 2.7.1.2
   ATP + Sorbitol => H+ + ADP + Sorbitol 6-phosphate  (cytosol)
   Genes: MYb71_1_2077

67. 3-Mercaptolactate:NAD+ oxidoreductase, EC 1.1.1.27
   NAD + 3-Mercaptolactate <=> H+ + NADH + Mercaptopyruvate  (cytosol)

68. 3-Phospho-D-erythronate hydro-lyase, EC 4.2.1.11
   3-Phospho-D-erythronate <=> H2O + Phosphoenol-4-deoxy-3-tetrulosonate  (cytosol)
   Genes: MYb71_1_1461

69. 4-Hydroxyphenylethanol:NAD+ oxidoreductase, EC 1.1.1.1
   NAD + Tyrosol <=> H+ + NADH + 4-Hydroxyphenylacetaldehyde  (cytosol)
   Genes: MYb71_1_142 or MYb71_1_210

70. rxn03282, EC 1.1.1.1
   NAD + 5beta-Cholestane-3alpha,7alpha,26-triol <=> H+ + NADH + 3alpha,7alpha-Dihydroxy-5beta-cholestan-26-al  (cytosol)
   Genes: MYb71_1_142 or MYb71_1_210

71. 3,4-Dihydroxyphenylethyleneglycol:NAD+ oxidoreductase, EC 1.1.1.1
   NAD + 3,4-Dihydroxyphenylethyleneglycol <=> H+ + NADH + 3,4-Dihydroxymandelaldehyde  (cytosol)
   Genes: MYb71_1_142 or MYb71_1_210

72. 3-Methylbutanol:NAD(P) oxidoreductase, EC 1.1.1.1
   NAD + Isoamyl alcohol <=> H+ + NADH + 3-Methylbutanal  (cytosol)
   Genes: MYb71_1_142 or MYb71_1_210

73. 1-hydroxymethylnaphthalene:NAD+ oxidoreductase, EC 1.1.1.1
   NAD + 1-Naphthalenemethanol <=> H+ + NADH + 1-Naphthaldehyde  (cytosol)
   Genes: MYb71_1_142 or MYb71_1_210

74. (2-naphthyl)methanol:NAD+ oxidoreductase, EC 1.1.1.1
   NAD + (2-Naphthyl)methanol <=> H+ + NADH + 2-Naphthaldehyde  (cytosol)
   Genes: MYb71_1_142 or MYb71_1_210

75. Trichloroethanol:NAD+ oxidoreductase, EC 1.1.1.1
   H+ + NADH + Chloral hydrate => H2O + NAD + Trichloroethanol  (cytosol)
   Genes: MYb71_1_142 or MYb71_1_210

76. alcophosphamide:NAD+ oxidoreductase, EC 1.1.1.1
   H+ + NADH + Aldophosphamide <=> NAD + Alcophosphamide  (cytosol)
   Genes: MYb71_1_142 or MYb71_1_210

77. 2-phenyl-1,3-propanediol monocarbamate:NAD+ oxidoreductase, EC 1.1.1.1
   NAD + 2-Phenyl-1,3-propanediol monocarbamate <=> H+ + NADH + 3-Carbamoyl-2-phenylpropionaldehyde  (cytosol)
   Genes: MYb71_1_142 or MYb71_1_210

78. 4-hydroxy-5-phenyltetrahydro-1,3-oxazin-2-one:NAD+ oxidoreductase, EC 1.1.1.1
   NAD + 4-Hydroxy-5-phenyltetrahydro-1,3-oxazin-2-one <=> H+ + NADH + 5-Phenyl-1,3-oxazinane-2,4-dione  (cytosol)
   Genes: MYb71_1_142 or MYb71_1_210

79. trans-3-Chloro-2-propene-1-ol:NAD+ oxidoreductase, EC 1.1.1.1
   NAD + trans-3-Chloro-2-propene-1-ol <=> H+ + NADH + 3-Chloroallyl aldehyde  (cytosol)
   Genes: MYb71_1_142 or MYb71_1_210

80. cis-3-Chloro-2-propene-1-ol:NAD+ oxidoreductase, EC 1.1.1.1
   NAD + cis-3-Chloro-2-propene-1-ol <=> H+ + NADH + cis-3-Chloroallyl aldehyde  (cytosol)
   Genes: MYb71_1_142 or MYb71_1_210

81. ATP:D-fructose 6-phosphotransferase, EC 2.7.1.1, 2.7.1.2
   ATP + D-Fructose => H+ + ADP + 6-O-phosphonato-beta-D-fructofuranose  (cytosol)
   Genes: MYb71_1_126 or MYb71_1_2077

82. ATP:D-mannose 6-phosphotransferase, EC 2.7.1.1, 2.7.1.2
   ATP + ALPHA-D-MANNOSE => H+ + ADP + D-mannose-6-phosphate  (cytosol)
   Genes: MYb71_1_2077

83. ATP:D-mannose 6-phosphotransferase, EC 2.7.1.1, 2.7.1.2
   ATP + beta-D-Mannose => H+ + ADP + D-mannose-6-phosphate  (cytosol)
   Genes: MYb71_1_2077

84. ATP:alpha-D-glucose 6-phosphotransferase, EC 2.7.1.1, 2.7.1.2
   ATP + ALPHA-D-GLUCOSE => H+ + ADP + 6-O-phosphonato-alpha-D-glucopyranose  (cytosol)
   Genes: MYb71_1_2077

85. ATP:D-glucosamine 6-phosphotransferase, EC 2.7.1.1, 2.7.1.2
   ATP + beta-D-Glucosamine => H+ + ADP + D-Glucosamine phosphate  (cytosol)
   Genes: MYb71_1_2077

86. ATP:D-fructose 6-phosphotransferase, EC 2.7.1.1, 2.7.1.2
   ATP + FRUCTOSE => H+ + ADP + 6-O-phosphonato-beta-D-fructofuranose  (cytosol)
   Genes: MYb71_1_126 or MYb71_1_2077

87. Ribulose Phosphate 3 Epimerase, EC 5.1.3.1
   L-ribulose-5-phosphate <=> L-Xylulose 5-phosphate  (cytosol)
   Genes: MYb71_1_1065

Genes: MYb71_1_2276, MYb71_2_1379, MYb71_2_699, MYb71_1_2077, MYb71_1_1461, MYb71_1_142, MYb71_1_210, MYb71_1_126, MYb71_1_305, MYb71_2_834, MYb71_1_1519, MYb71_1_2144, MYb71_2_1725, MYb71_2_1805, MYb71_3_164, MYb71_1_2253, MYb71_1_2255, MYb71_1_2080, MYb71_1_1065, MYb71_2_647, MYb71_2_1613, MYb71_2_833

Subsystem: heterolactic fermentation